A KEGG organism pathway
Organism: Bradyrhizobium sp. 62B (Prokaryotes > Bacteria > Alphaproteobacteria > Bradyrhizobium)
Derived from the reference map by orthology, which does not show that the pathway is active here.
Only part of this genome's gene assignments is listed here.

Reactions
  L-Alanine <=> D-Alanine (R00401, EC 5.1.1.1). Catalysed by alanine racemase: alr (ML401_18535).
  D-Alanine => D-Alanyl-D-alanine. ATP + 2 D-Alanine <=> ADP + Orthophosphate + D-Alanyl-D-alanine (R01150, EC 6.3.2.4). Catalysed by D-alanine-D-alanine ligase: ML401_26915.
  L-Aspartate <=> D-Aspartate (R00491, EC 5.1.1.13). Catalysed by aspartate racemase: ML401_28060.
  D-Glutamine => D-Glutamate. D-Glutamine + H2O <=> D-Glutamate + Ammonia (R01579, EC 3.5.1.2). Catalysed by glutaminase: glsA (ML401_12905); phosphoribosylformylglycinamidine synthase subunit PurQ / glutaminase: purQ (ML401_21805).
  D-Glutamate => UDP-N-acetylmuramoyl-L-alanyl-D-glutamate. ATP + UDP-N-acetylmuramoyl-L-alanine + D-Glutamate <=> ADP + Orthophosphate + UDP-N-acetylmuramoyl-L-alanyl-D-glutamate (R02783, EC 6.3.2.9). Catalysed by UDP-N-acetylmuramoylalanine--D-glutamate ligase: murD (ML401_26940).
  N-Acetyl-D-glutamate <=> N-Acetyl-L-glutamate (R13097, EC 5.1.1.25). Catalysed by L-Ala-D/L-Glu epimerase / N-acetyl-D-glutamate racemase: dgcA (ML401_22680).
  L-Glutamate <=> D-Glutamate (R00260, EC 5.1.1.3). Catalysed by glutamate racemase: murI (ML401_21700).
  LL-2,6-Diaminoheptanedioate <=> meso-2,6-Diaminoheptanedioate (R02735, EC 5.1.1.7). Catalysed by diaminopimelate epimerase: dapF (ML401_00825).
  meso-2,6-Diaminoheptanedioate => L-Lysine. meso-2,6-Diaminoheptanedioate <=> L-Lysine + CO2 (R00451, EC 4.1.1.20). Catalysed by diaminopimelate decarboxylase: lysA (ML401_03430).

The pathway described above: D-Amino acid metabolism - Bradyrhizobium sp. 62B
KEGG pathway bray00470
Class: Metabolism > Metabolism of other amino acids
